phaeogem Phytophthora infestans: Fe(II) oxidation
Organism: Phytophthora infestans
3 reactions and 48 genes.

- 8 H+ [cytosol] + dioxygen [cytosol] + 4 a reduced c-type cytochrome [extracellular] => 4 H+ [extracellular] + 2 H2O [cytosol] + 4 an oxidized c-type cytochrome [extracellular]. cytochrome-c oxidase, encoded by (PITG_03263T0) or (PITG_12049T0) or (PITG_16016T0 and PITG_00688T0) or (PITG_12427T0).
- NADH [cytosol] + a ubiquinone [cytosol] + 5 H+ [cytosol] <=> 4 H+ [extracellular] + NAD+ [cytosol] + a ubiquinol [cytosol]. NADH dehydrogenase (ubiquinone-8 ), encoded by (PITG_12309T0) or (PITG_13683T0) or (PITG_14612T0) or (PITG_13728T0) or (PITG_09472T0) or (PITG_08565T0) or (PITG_16670T0) or (PITG_12520T0) or (PITG_03033T0) or (PITG_07860T0 and PITG_20173T0) or (PITG_19880T0) or (PITG_06815T0) or (PITG_01781T0) or (PITG_09438T0) or (PITG_13672T0) or (PITG_11016T0) or (PITG_23229T0) or (PITG_09015T0 and PITG_09016T0 and PITG_09032T0 and PITG_09031T0) or (PITG_14226T0 and PITG_07838T0) or (PITG_14223T0) or (PITG_09436T0) or (PITG_20110T0) or (PITG_14848T0) or (PITG_14863T0 and PITG_14849T0) or (PITG_09015T0 and PITG_09031T0 and PITG_09016T0 and PITG_09032T0 and PITG_09019T0) or (PITG_04376T0) or (PITG_11795T0) or (PITG_11036T0) or (PITG_11999T0) or (PITG_02223T0).
- a ubiquinol [cytosol] + 2 an oxidized CycA1 cytochrome [extracellular] <=> 2 a reduced CycA1 cytochrome [extracellular] + a ubiquinone [cytosol] + 2 H+ [cytosol]. RXN-15829, encoded by (PITG_13682T0) or (PITG_05840T0) or (PITG_14279T0) or (PITG_04726T0) or (PITG_00997T0) or (PITG_11369T0) or (PITG_18776T0).